Lipopolysaccharide biosynthesis in Bacillus atrophaeus str Dugway
Subsystem of AGORA2 Bacillus atrophaeus str Dugway, a genome-scale metabolic model of Bacillus atrophaeus str Dugway, version 2.01. It holds 3 reactions and 5 genes.

- ADP-L-glycero-D-manno-heptose + glucosyl-glucosyl-galactosyl-glucosyl-inner core oligosaccharide lipid A -> ADP + core oligosaccharide lipid A + H+ in the cytosol. heptosyltransferase IV (LPS core synthesis) (EC 2.4.1.56), encoded by BATR_RS14310. MetaNetX MNXR83109.
- CTP + 3-Deoxy-D-manno-2-octulosonate -> CMP-3-deoxy-D-manno-octulosonate + Diphosphate in the cytosol. 3-deoxy-manno-octulosonate cytidylyltransferase (EC 2.7.7.38), encoded by WP_003328909.1 or BATR_RS15210. MetaNetX MNXR69298.
- dTDP-4-dehydro-6-deoxy-L-mannose(2-) + H+ + NADPH <-> dTDP-L-rhamnose + NADP+ in the cytosol. dTDP-4-dehydrorhamnose reductase, reversible (EC 1.1.1.133), encoded by (BATR_RS13005 or BATR_RS13000) or (BATR_RS13005 or BATR_RS13000). MetaNetX MNXR69950.

Genes: BATR_RS14310, WP_003328909.1, BATR_RS15210, BATR_RS13005, BATR_RS13000